Pentose phosphate pathway in Methylomonas methanica MC09
Subsystem of KBase model GCF_000214665.1, a genome-scale metabolic model of Methylomonas methanica MC09. It holds 13 reactions and 20 genes.
The model file names no subsystems; reactions are grouped by the subsystem or pathway that their identifiers have in BiGG, VMH, KEGG or MetaCyc, so a group may be only a fragment of its pathway.

1. ATP:D-ribose 5-phosphotransferase, EC 2.7.1.15
   ATP + D-Ribose <-> ADP + H+ + ribose-5-phosphate  (cytosol)
   Genes: METME_RS13515

2. D-ribose-5-phosphate aldose-ketose-isomerase, EC 5.3.1.6
   ribose-5-phosphate <-> D-Ribulose5-phosphate  (cytosol)
   Genes: METME_RS05720 and METME_RS12910

3. D-Ribulose-5-phosphate 3-epimerase, EC 5.1.3.1
   D-Ribulose5-phosphate <-> D-Xylulose5-phosphate  (cytosol)
   Genes: METME_RS14700

4. D-Xylulose 5-phosphate D-glyceraldehyde-3-phosphate-lyase (adding phosphate; acetyl-phosphate-forming), EC 4.1.2.22, 4.1.2.9
   Phosphate + D-Xylulose5-phosphate -> H2O + Glyceraldehyde3-phosphate + Acetylphosphate  (cytosol)
   Genes: METME_RS21340

5. 2-dehydro-3-deoxy-D-gluconate-6-phosphate D-glyceraldehyde-3-phosphate-lyase, EC 4.1.2.-, 4.1.2.14
   2-Keto-3-deoxy-6-phosphogluconate <-> Pyruvate + Glyceraldehyde3-phosphate  (cytosol)
   Genes: METME_RS14640

6. sedoheptulose-7-phosphate:D-glyceraldehyde-3-phosphate glyceronetransferase, EC 2.2.1.2
   Glyceraldehyde3-phosphate + Sedoheptulose7-phosphate <-> D-fructose-6-phosphate + D-Erythrose4-phosphate  (cytosol)
   Genes: METME_RS20455 and METME_RS02500

7. Sedoheptulose-7-phosphate:D-glyceraldehyde-3-phosphate glycolaldehyde transferase, EC 2.2.1.1
   Glyceraldehyde3-phosphate + Sedoheptulose7-phosphate <-> ribose-5-phosphate + D-Xylulose5-phosphate  (cytosol)
   Genes: METME_RS20465 and METME_RS22800 and METME_RS03710

8. ATP:D-ribose-5-phosphate diphosphotransferase, EC 2.7.6.1
   ATP + ribose-5-phosphate <-> AMP + H+ + PRPP  (cytosol)
   Genes: METME_RS19220

9. Deoxyribokinase, EC 2.7.1.15
   ADP + H+ + deoxyribose-5-phosphate <-> ATP + Thyminose  (cytosol)
   Genes: METME_RS13515

10. beta-D-Glucose-6-phosphate:NADP+ 1-oxoreductase, EC 1.1.1.49
   NADP + beta-D-Glucose 6-phosphate <-> NADPH + H+ + 6-phospho-D-glucono-1-5-lactone  (cytosol)
   Genes: METME_RS14620 and METME_RS04095 and METME_RS02750 and METME_RS03245

11. 6-Phospho-D-glucono-1,5-lactone lactonohydrolase, EC 3.1.1.31
   H2O + 6-phospho-D-glucono-1-5-lactone -> H+ + 6-Phospho-D-gluconate  (cytosol)
   Genes: METME_RS14625

12. 6-Phospho-D-gluconate hydro-lyase(2-dehydro-3-deoxy-6-phospho-D-gluconate-forming), EC 4.2.1.12
   6-Phospho-D-gluconate -> H2O + 2-Keto-3-deoxy-6-phosphogluconate  (cytosol)
   Genes: METME_RS14635

13. 6-Phospho-D-gluconate:NADP+ 2-oxidoreductase (decarboxylating), EC 1.1.1.351, 1.1.1.44
   NADP + 6-Phospho-D-gluconate -> NADPH + CO2 + D-Ribulose5-phosphate  (cytosol)
   Genes: METME_RS03255 and METME_RS14665